Citric acid cycle in Enterococcus faecalis ERV25
Subsystem of AGORA2 Enterococcus faecalis ERV25, a genome-scale metabolic model of Enterococcus faecalis ERV25, version 2.01. It holds 8 reactions and 7 genes.

reaction | equation | compartment | EC | gene rule | PMID
aconitase (half-reaction A, Citrate hydro-lyase) | Citrate ⇌ cis-Aconitate + H2O | cytosol | 4.2.1.3 | - | -
aconitase (half-reaction B, Isocitrate hydro-lyase) | cis-Aconitate + H2O ⇌ Isocitrate | cytosol | 4.2.1.3 | - | -
isocitrate dehydrogenase (NADP) | Isocitrate + NADP+ ⇌ 2-Oxoglutarate + CO2 + NADPH | cytosol | 1.1.1.42 | - | -
Citrate Lyase | Citrate → Acetate + Oxaloacetate | cytosol | 4.1.3.6 | HMPREF1331_RS04130 or HMPREF1331_RS04135 or HMPREF1331_RS04125 | -
Malate Dehydrogenase | L-malate + NAD+ ⇌ H+ + NADH + Oxaloacetate | cytosol | 1.1.1.299, 1.1.1.37 | 1134788.3.2491_38.peg | -
ITP oxaloacetate carboxy lyase adding ITP phosphoenolpyruvate forming, irreversible | ITP(3-) + Oxaloacetate → CO2 + IDP(3-) + Phosphoenolpyruvate | cytosol | - | WP_002359573.1 or HMPREF1331_RS12445 | -
fumarate reductase | Fumarate + Ubiquinol-8 → Ubiquinone-8 + Succinate | cytosol | 1.3.99.1 | - | -
succinate dehydrogenase | FAD + Succinate ⇌ FADH2 + Fumarate | cytosol | 1.3.5.2 | HMPREF1331_RS12905 | -